Biosynthesis of nucleotide sugars - Lacticaseibacillus paracasei LC2W
KEGG pathway lce01250
Organism: Lacticaseibacillus paracasei LC2W (Prokaryotes > Bacteria > Bacilli > Lacticaseibacillus)
Genes are placed on KEGG's reference pathway by orthology. The organism may not use every step.
Class: Pathway map

[UDP-MurNAc biosynthesis, Fru-6P => UDP-MurNAc (module M00995, complete in this genome)]
1. D-Fructose 6-phosphate => D-Glucosamine 6-phosphate. L-Glutamine + D-Fructose 6-phosphate <=> L-Glutamate + D-Glucosamine 6-phosphate (R00768, EC 2.6.1.16). Catalysed by glutamine---fructose-6-phosphate transaminase (isomerizing): LC2W_1177.
2. D-Glucosamine 6-phosphate => alpha-D-Glucosamine 1-phosphate. alpha-D-Glucosamine 1-phosphate <=> D-Glucosamine 6-phosphate (R02060, EC 5.4.2.10). Catalysed by phosphoglucosamine mutase: LC2W_1176.
3. alpha-D-Glucosamine 1-phosphate => N-Acetyl-alpha-D-glucosamine 1-phosphate. Acetyl-CoA + alpha-D-Glucosamine 1-phosphate <=> CoA + N-Acetyl-alpha-D-glucosamine 1-phosphate (R05332, EC 2.3.1.157). Catalysed by bifunctional UDP-N-acetylglucosamine pyrophosphorylase / glucosamine-1-phosphate N-acetyltransferase: glmU (LC2W_2738).
4. N-Acetyl-alpha-D-glucosamine 1-phosphate => UDP-N-acetyl-alpha-D-glucosamine. UTP + N-Acetyl-alpha-D-glucosamine 1-phosphate <=> Diphosphate + UDP-N-acetyl-alpha-D-glucosamine (R00416, EC 2.7.7.23). Catalysed by bifunctional UDP-N-acetylglucosamine pyrophosphorylase / glucosamine-1-phosphate N-acetyltransferase: glmU.
5. UDP-N-acetyl-alpha-D-glucosamine => UDP-N-acetyl-3-(1-carboxyvinyl)-D-glucosamine. Phosphoenolpyruvate + UDP-N-acetyl-alpha-D-glucosamine <=> UDP-N-acetyl-3-(1-carboxyvinyl)-D-glucosamine + Orthophosphate (R00660, EC 2.5.1.7). Catalysed by UDP-N-acetylglucosamine 1-carboxyvinyltransferase: murA (LC2W_2723).
6. UDP-N-acetyl-3-(1-carboxyvinyl)-D-glucosamine => UDP-N-acetylmuramate. UDP-N-acetylmuramate + NAD+ <=> UDP-N-acetyl-3-(1-carboxyvinyl)-D-glucosamine + NADH + H+ (R03191, EC 1.3.1.98). Catalysed by UDP-N-acetylmuramate dehydrogenase: murB (LC2W_1157). Alternatively: UDP-N-acetylmuramate + NADP+ <=> UDP-N-acetyl-3-(1-carboxyvinyl)-D-glucosamine + NADPH + H+ (R03192, EC 1.3.1.98). Catalysed by UDP-N-acetylmuramate dehydrogenase: murB.

[dTDP-L-Rha biosynthesis, Glc-1P => dTDP-L-Rha (module M00793, complete in this genome)]
1. D-Glucose 1-phosphate => dTDP-glucose. dTTP + D-Glucose 1-phosphate <=> Diphosphate + dTDP-glucose (R02328, EC 2.7.7.24). Catalysed by glucose-1-phosphate thymidylyltransferase: rffH (LC2W_2133), LC2W_2179.
2. dTDP-glucose => dTDP-4-oxo-6-deoxy-D-glucose. dTDP-glucose <=> dTDP-4-oxo-6-deoxy-D-glucose + H2O (R06513, EC 4.2.1.46). Catalysed by dTDP-glucose 4,6-dehydratase: LC2W_2131, LC2W_2177.
3. dTDP-4-oxo-6-deoxy-D-glucose <=> dTDP-4-dehydro-beta-L-rhamnose (R06514, EC 5.1.3.13). Catalysed by dTDP-4-dehydrorhamnose 3,5-epimerase: LC2W_2132, LC2W_2178.
4. dTDP-4-dehydro-beta-L-rhamnose => dTDP-L-rhamnose. dTDP-L-rhamnose + NADP+ <=> dTDP-4-dehydro-beta-L-rhamnose + NADPH + H+ (R02777, EC 1.1.1.133). Catalysed by dTDP-4-dehydrorhamnose reductase: LC2W_2130, LC2W_2176.

[UDP-Glc biosynthesis, Glc => UDP-Glc (module M00549, complete in this genome)]
1. alpha-D-Glucose => alpha-D-Glucose 6-phosphate. ATP + alpha-D-Glucose <=> ADP + alpha-D-Glucose 6-phosphate (R01786, EC 2.7.1.2). Catalysed by glucokinase: LC2W_1833.
2. alpha-D-Glucose 6-phosphate => D-Glucose 1-phosphate. D-Glucose 1-phosphate <=> alpha-D-Glucose 6-phosphate (R00959, EC 5.4.2.2). Catalysed by phosphoglucomutase: LC2W_1049.
3. D-Glucose 1-phosphate => UDP-glucose. UTP + D-Glucose 1-phosphate <=> Diphosphate + UDP-glucose (R00289, EC 2.7.7.9). Catalysed by UTP--glucose-1-phosphate uridylyltransferase: gtaB (LC2W_1256).

[UDP-Gal biosynthesis, Gal => UDP-Gal (module M00554, complete in this genome)]
1. alpha-D-Galactose => alpha-D-Galactose 1-phosphate. ATP + alpha-D-Galactose <=> ADP + alpha-D-Galactose 1-phosphate (R01092, EC 2.7.1.6). Catalysed by galactokinase: galK (LC2W_0735).
2. alpha-D-Galactose 1-phosphate => UDP-alpha-D-galactose. UDP-glucose + alpha-D-Galactose 1-phosphate <=> D-Glucose 1-phosphate + UDP-alpha-D-galactose (R00955, EC 2.7.7.12). Catalysed by UDPglucose--hexose-1-phosphate uridylyltransferase: LC2W_0737.

[Further reactions]
* D-Fructose 6-phosphate <=> D-Mannose 6-phosphate. D-Mannose 6-phosphate <=> D-Fructose 6-phosphate (R00772, EC 5.3.1.8). Catalysed by mannose-6-phosphate isomerase: LC2W_0276, LC2W_0634.
* UDP-glucose <=> UDP-alpha-D-galactose (R00291, EC 5.1.3.2). Catalysed by UDP-glucose 4-epimerase: galE (LC2W_0736), LC2W_2136.
* D-Glucose 1-phosphate => ADP-glucose. ATP + D-Glucose 1-phosphate <=> Diphosphate + ADP-glucose (R00948, EC 2.7.7.27). Catalysed by glucose-1-phosphate adenylyltransferase: glgD (LC2W_2158), LC2W_2159.
* alpha-D-Glucose 6-phosphate <=> D-Fructose 6-phosphate (R13199, EC 5.3.1.9). Catalysed by glucose-6-phosphate isomerase: pgi (LC2W_1291).

[Modules complete in this genome]
* UDP-Glc biosynthesis, Glc => UDP-Glc (M00549)
* UDP-Gal biosynthesis, Gal => UDP-Gal (M00554)
* dTDP-L-Rha biosynthesis, Glc-1P => dTDP-L-Rha (M00793)
* UDP-GlcNAc biosynthesis, prokaryotes, Fru-6P => UDP-GlcNAc (M00909)
* UDP-MurNAc biosynthesis, Fru-6P => UDP-MurNAc (M00995)
